One subsystem of Prokaryote_Universal (emmamglass/reconstructor), a genome-scale metabolic model of an organism or community that the file does not name: 21 reactions.
The model file names no subsystems; reactions are grouped by the subsystem or pathway that their identifiers have in BiGG, VMH, KEGG or MetaCyc, so a group may be only a fragment of its pathway.

1. rxn03724, EC 1.14.12.12
   Ethylenzene -> 2 H+ + Styrene  (cytosol)

2. rxn03740, EC 1.14.12.-
   NADH + O2 + H+ + Ethylenzene -> NAD + cis-1,2-Dihydro-3-ethylcatechol  (cytosol)

3. cis-1,2-Dihydro-3-ethylcatechol:NAD+ oxidoreductase, EC 1.3.1.66
   NAD + cis-1,2-Dihydro-3-ethylcatechol -> NADH + H+ + 3-Ethylcatechol  (cytosol)

4. rxn03716, EC 1.13.11.-
   O2 + 3-Ethylcatechol -> H+ + 2-Hydroxy-6-oxo-octa-2,4-dienoate  (cytosol)

5. 2-Hydroxy-6-oxo-octa-2,4-dienoate acylhydrolase, EC 3.7.1.-
   H2O + 2-Hydroxy-6-oxo-octa-2,4-dienoate -> H+ + Propionate + Oxopent-4-enoate  (cytosol)

6. rxn11656, EC 1.14.12.12
   NADH + O2 + H+ + Ethylenzene -> H2O + NAD + (S)-1-Phenylethanol  (cytosol)

7. rxn11657, EC 1.14.12.12
   NADH + O2 + H+ + (S)-1-Phenylethanol -> 2 H2O + NAD + Acetophenone  (cytosol)

8. rxn03727, EC 1.14.12.12
   O2 + 2 Acetophenone -> 2 2-Hydroxyacetophenone  (cytosol)

9. (S)-1-Phenylethanol:Nad+ Oxidoreductase, EC 1.1.1.311
   NAD + (S)-1-Phenylethanol <-> NADH + H+ + Acetophenone  (cytosol)

10. Acetophenone:Carbon-Dioxide Ligase (Adp-Forming), EC 6.4.1.8
   H2O + 2 ATP + H2CO3 + Acetophenone -> 2 ADP + 2 Phosphate + 2 H+ + Benzoyl acetate  (cytosol)

11. Benzoyl acetate: CoA ligase, EC 6.2.1.-
   ATP + CoA + Benzoyl acetate -> PPi + AMP + H+ + Benzoyl acetyl-CoA  (cytosol)

12. rxn03796, EC 2.3.1.-, 2.3.1.16
   CoA + Benzoyl acetyl-CoA <-> Acetyl-CoA + Benzoyl-CoA  (cytosol)

13. R05506, EC 2.3.1.-, 2.3.1.16
   CoA + Benzoyl acetyl-CoA <-> Acetyl-CoA + Benzoyl-CoA  (cytosol)

14. R05506, EC 2.3.1.-, 2.3.1.16
   CoA + Benzoyl acetyl-CoA <-> Acetyl-CoA + Benzoyl-CoA  (cytosol)

15. R05506, EC 2.3.1.-, 2.3.1.16
   CoA + Benzoyl acetyl-CoA <-> Acetyl-CoA + Benzoyl-CoA  (cytosol)

16. R05506, EC 2.3.1.-, 2.3.1.16
   CoA + Benzoyl acetyl-CoA <-> Acetyl-CoA + Benzoyl-CoA  (cytosol)

17. Acetophenone:Carbon-Dioxide Ligase (Adp-Forming), EC 6.4.1.-, 6.4.1.8
   H+ + Benzoyl acetate -> CO2 + Acetophenone  (cytosol)

18. Acetophenone: carbon-dioxide ligase, EC 6.4.1.-, 6.4.1.8
   H+ + Benzoyl acetate -> CO2 + Acetophenone  (cytosol)

19. Acetophenone: carbon-dioxide ligase, EC 6.4.1.-, 6.4.1.8
   H+ + Benzoyl acetate -> CO2 + Acetophenone  (cytosol)

20. Acetophenone: carbon-dioxide ligase, EC 6.4.1.-, 6.4.1.8
   H+ + Benzoyl acetate -> CO2 + Acetophenone  (cytosol)

21. Acetophenone: carbon-dioxide ligase, EC 6.4.1.-, 6.4.1.8
   H+ + Benzoyl acetate -> CO2 + Acetophenone  (cytosol)

Subsystem: Ethylbenzene degradation